Cardiolipin Biosynthesis CL(10:0/10:0/17:0/17:0) (SMP0597005)

Organism: Rattus norvegicus
Category: Metabolite Pathway / Metabolic
Propagated by homology from SMP0175478

Description
Cardiolipin (CL) is an important component of the inner mitochondrial membrane where it constitutes about 20% of the total lipid composition. It is essential for the optimal function of numerous enzymes that are involved in mitochondrial energy metabolism (Wikipedia). Cardiolipin biosynthesis occurs mainly in the mitochondria, but there also exists an alternative synthesis route for CDP-diacylglycerol that takes place in the endoplasmic reticulum. This second route may supplement this pathway. All membrane-localized enzymes are coloured dark green in the image. First, dihydroxyacetone phosphate (or glycerone phosphate) from glycolysis is used by the cytosolic enzyme glycerol-3-phosphate dehydrogenase [NAD(+)] to synthesize sn-glycerol 3-phosphate. Second, the mitochondrial outer membrane enzyme glycerol-3-phosphate acyltransferase esterifies an acyl-group to the sn-1 position of sn-glycerol 3-phosphate to form 1-acyl-sn-glycerol 3-phosphate (lysophosphatidic acid or LPA). Third, the enzyme 1-acyl-sn-glycerol-3-phosphate acyltransferase converts LPA into phosphatidic acid (PA or 1,2-diacyl-sn-glycerol 3-phosphate) by esterifying an acyl-group to the sn-2 position of the glycerol backbone. PA is then transferred to the inner mitochondrial membrane to continue cardiolipin synthesis. Fourth, magnesium-dependent phosphatidate cytidylyltransferase catalyzes the conversion of PA into CDP-diacylglycerol. Fifth, CDP-diacylglycerol--glycerol-3-phosphate 3-phosphatidyltransferase synthesizes phosphatidylglycerophosphate (PGP). Sixth, phosphatidylglycerophosphatase and protein-tyrosine phosphatase dephosphorylates PGP to form phosphatidylglycerol (PG). Last, cardiolipin synthase catalyzes the synthesis of cardiolipin by transferring a phosphatidyl group from a second CDP-diacylglycerol to PG. It requires a divalent metal cation cofactor.

References
PMID 15057822, PMID 22673903, PMID 15489334, PMID 15632090